B_producta (DriesClose/Validation-PaRMMoSaHN): galactitol degradation
Organism: an organism or community that the file does not name
4 reactions and 8 genes.

1. galactitol-1-phosphate:NAD+ oxidoreductase (rxn03489_c0), EC 1.1.1.251
   NAD + Galactitol 1-phosphate ⇌ NADH + L-Tagatose 6-phosphate  (cytosol)
   Genes: OCPOBL_28625

2. Galactitol-1-phosphate:NAD oxidoreductase (rxn03856_c0), EC 1.1.1.251
   NAD + Galactitol 1-phosphate ⇌ H+ + NADH + D-Tagatose 6-phosphate  (cytosol)
   Genes: OCPOBL_28625

3. ATP:D-tagatose-6-phosphate 1-phosphotransferase (rxn02314_c0), EC 2.7.1.11
   ATP + D-Tagatose 6-phosphate → H+ + ADP + D-Tagatose 1,6-biphosphate  (cytosol)
   Genes: OCPOBL_17685 or OCPOBL_20370 or OCPOBL_22900

4. D-tagatose 1,6-bisphosphate D-glyceraldehyde-3-phosphate-lyase (glycerone-phosphate-forming) (rxn00787_c0), EC 4.1.2.40
   D-Tagatose 1,6-biphosphate ⇌ Glycerone-phosphate + Glyceraldehyde3-phosphate  (cytosol)
   Genes: OCPOBL_11125 or OCPOBL_14685 or OCPOBL_21585 or OCPOBL_25845

Genes: OCPOBL_11125, OCPOBL_14685, OCPOBL_21585, OCPOBL_25845, OCPOBL_17685, OCPOBL_20370, OCPOBL_22900, OCPOBL_28625